One subsystem of MGYG000309618.gff (ParkinsonLab/ChickenGIT_modeling), a genome-scale metabolic model of an organism or community that the file does not name: 3 reactions and 1 gene.

1. 3-oxoadipate:NAD+ oxidoreductase, EC 1.3.1.32
   H+ + NADH + Maleylacetate → NAD + 3-Oxoadipate  (cytosol)
   Genes: MGYG000309618_13_11681_13138

2. 3-oxoadipate:NADP+ oxidoreductase, EC 1.3.1.32
   H+ + NADPH + Maleylacetate → NADP + 3-Oxoadipate  (cytosol)
   Genes: MGYG000309618_13_11681_13138

3. maleylacetate reductase, EC 1.3.1.32
   H+ + NADH + 5-Methylmaleylacetate → NAD + 2-Methyl-3-oxoadipate  (cytosol)
   Genes: MGYG000309618_13_11681_13138

Subsystem: chlorosalicylate degradation